Riboflavin metabolism in Citrus x clementina
Subsystem of Citrus_clementina_SEED_model (dengxiao01/model_contorl), a genome-scale metabolic model of Citrus x clementina. It holds 15 reactions and 9 genes.
The model file names no subsystems; reactions are grouped by the subsystem or pathway that their identifiers have in BiGG, VMH, KEGG or MetaCyc, so a group may be only a fragment of its pathway.

1. FAD nucleotidohydrolase (rxn00121_c0), EC 3.6.1.18, 3.6.1.9
   H2O + FAD → AMP + FMN + 2 H+  (cytosol_0)
   Genes: Ciclev10013558m

2. ATP:FMN adenylyltransferase (rxn00122_c0), EC 2.7.7.2
   ATP + FMN ⇌ PPi + FAD  (cytosol_0)
   Genes: Ciclev10011527m

3. Riboflavin-5-phosphate phosphohydrolase (acid optimum) (rxn00391_c0), EC 3.1.3.-, 3.1.3.102, 3.1.3.2
   H2O + FMN ⇌ Phosphate + Riboflavin  (cytosol_0)
   Genes: unknown gene

4. ATP:riboflavin 5'-phosphotransferase (rxn00392_c0), EC 2.7.1.26
   ATP + Riboflavin → ADP + FMN + H+  (cytosol_0)
   Genes: Ciclev10015592m

5. FAD nucleotidohydrolase (rxn00121_d0), EC 3.6.1.18, 3.6.1.9
   H2O + FAD → AMP + FMN + 2 H+  (stroma_0)
   Genes: Ciclev10013558m

6. ATP:FMN adenylyltransferase (rxn00122_d0), EC 2.7.7.2
   ATP + FMN ⇌ PPi + FAD  (stroma_0)
   Genes: Ciclev10031833m

7. Riboflavin-5-phosphate phosphohydrolase (acid optimum) (rxn00391_d0), EC 3.1.3.-, 3.1.3.102, 3.1.3.2
   H2O + FMN ⇌ Phosphate + Riboflavin  (stroma_0)
   Genes: unknown gene

8. ATP:riboflavin 5'-phosphotransferase (rxn00392_d0), EC 2.7.1.26
   ATP + Riboflavin → ADP + FMN + H+  (stroma_0)
   Genes: Ciclev10015592m

9. GTP 7 8 8 9 dihydrolase diphosphate forming d0 (rxn00300_d0), EC 3.5.4.25
   3 H2O + GTP → PPi + Formate + 3 H+ + 2,5-Diamino-6-(5'-phosphoribosylamino)-4-pyrimidineone  (stroma_0)
   Genes: Ciclev10028107m or Ciclev10028220m or Ciclev10025787m

10. 2 5 Diamino 6 hydroxy 4 5 phosphoribosylamino pyrimidine 2 aminohydrolase d0 (rxn02475_d0), EC 3.5.4.26
   H2O + H+ + 2,5-Diamino-6-(5'-phosphoribosylamino)-4-pyrimidineone → NH3 + 5-Amino-6--5-phosphoribosylaminouracil  (stroma_0)
   Genes: Ciclev10011346m

11. 5-amino-6-(5-phosphoribitylamino)uracil:NADP+ 1'-oxidoreductase (rxn02474_d0), EC 1.1.1.193
   NADP + 5-Amino-6--5-phosphoribitylaminouracil ⇌ NADPH + H+ + 5-Amino-6--5-phosphoribosylaminouracil  (stroma_0)
   Genes: Ciclev10011346m

12. pyrimidine phosphatase (rxn05039_d0), EC 3.1.3.-, 3.1.3.104
   H2O + 5-Amino-6--5-phosphoribitylaminouracil ⇌ Phosphate + 4--1-D-Ribitylamino-5-aminouracil  (stroma_0)
   Genes: unknown gene

13. 5 amino 6 D ribitylaminouracil butanedionetransferase d0 (rxn03080_d0), EC 2.5.1.78
   4--1-D-Ribitylamino-5-aminouracil + 3-4-dihydroxy-2-butanone4-phosphate ⇌ 2 H2O + Phosphate + H+ + 6-7-Dimethyl-8--1-D-ribityllumazine  (stroma_0)
   Genes: Ciclev10022149m

14. 6 7 Dimethyl 8 1 D ribityllumazine 6 7 dimethyl 8 1 D ribityllumazine 2 3 butanediyltransferase d0 (rxn00048_d0), EC 2.5.1.9
   H+ + 2 6-7-Dimethyl-8--1-D-ribityllumazine → Riboflavin + 4--1-D-Ribitylamino-5-aminouracil  (stroma_0)
   Genes: unknown gene

15. D ribulose 5 phosphate formate lyase L 3 4 dihydroxybutan 2 one 4 phosphate forming d0 (rxn05040_d0), EC 4.1.99.12
   D-Ribulose5-phosphate → Formate + H+ + 3-4-dihydroxy-2-butanone4-phosphate  (stroma_0)
   Genes: Ciclev10028107m or Ciclev10028220m or Ciclev10025787m

Genes: Ciclev10013558m, Ciclev10011527m, Ciclev10031833m, Ciclev10028107m, Ciclev10028220m, Ciclev10025787m, Ciclev10015592m, Ciclev10011346m, Ciclev10022149m